Peptidoglycan biosynthesis in Eubacterium sp. CAG:86
Subsystem of 1262895.0 (lanl/friendlyNets), a genome-scale metabolic model of Eubacterium sp. CAG:86. It holds 7 reactions and 5 genes.
The model file names no subsystems; reactions are grouped by the subsystem or pathway that their identifiers have in BiGG, VMH, KEGG or MetaCyc, so a group may be only a fragment of its pathway.

- Ala-Ala + UDP-N-acetylmuramoyl-L-alanyl-gamma-D-glutamyl-L-lysine + ATP → ADP + Phosphate + H+ + UDPMurAc(oyl-L-Ala-D-gamma-Glu-L-Lys-D-Ala-D-Ala) in the cytosol. UDP-N-acetylmuramoyl-L-alanyl-D-glutamyl-L-lysine:alanyl-D-alanine (EC 6.3.2.10), encoded by CCX85105.1.
- Undecaprenylphosphate + UDPMurAc(oyl-L-Ala-D-gamma-Glu-L-Lys-D-Ala-D-Ala) ⇌ MurAc(oyl-L-Ala-D-gamma-Glu-L-Lys-D-Ala-D-Ala)-diphospho- undecaprenol + UMP in the cytosol. UDPMurAc(oyl-L-Ala-D-gamma-Glu-L-Lys-D-Ala-D-Ala):undecaprenyl-phosphate phospho-N-acetylmuramoyl-pentapeptide-transferase (EC 2.7.8.13), encoded by CCX84436.1.
- UDP-N-acetylmuramoyl-L-alanyl-D-glutamyl-6-carboxy-L-lysyl-D-alanyl- D-alanine + Undecaprenylphosphate ⇌ UMP + Undecaprenyl-diphospho-N-acetylmuramoyl-L-alanyl-D-glutamyl-meso-2-6-diaminopimeloyl-D-alanyl-D-alanine in the cytosol. UDP-N-acetylmuramoyl-L-alanyl-gamma-D-glutamyl-meso-2,6-diaminopimeloyl-D-alanyl-D-alanine:undecaprenyl-phosphate phospho-N-acetylmuramoyl-pentapeptide-transferase (EC 2.7.8.13), encoded by CCX84436.1.
- UDP-N-acetylglucosamine + Undecaprenyl-diphospho-N-acetylmuramoyl-L-alanyl-D-glutamyl-meso-2-6-diaminopimeloyl-D-alanyl-D-alanine ⇌ UDP + Undecaprenyl-diphospho-N-acetylmuramoyl--N-acetylglucosamine-L-ala-D-glu-meso-2-6-diaminopimeloyl-D-ala-D-ala in the cytosol. UDP-N-acetyl-D-glucosamine:undecaprenyl-diphospho-N-acetylmuramoyl-L-alanyl-gamma-D-glutamyl-meso-2,6-diaminopimeloyl-D-alanyl-D-alanine 4-beta-N-acetylglucosaminlytransferase (EC 2.4.1.227), encoded by CCX84525.1.
- UDP-N-acetylglucosamine + MurAc(oyl-L-Ala-D-gamma-Glu-L-Lys-D-Ala-D-Ala)-diphospho- undecaprenol ⇌ UDP + Undecaprenyl-diphospho-N-acetylmuramoyl-(N-acetylglucosamine)-L-alanyl-gamma-D-glutamyl-L-lysyl-D-alanyl-D-alanine in the cytosol. UDP-N-acetyl-D-glucosamine:N-acetyl-alpha-D-muramyl(oyl-L-Ala-gamma-D-Glu-L-Lys-D-Ala-D-Ala)-diphosphoundecaprenol 4-beta-N-acetylglucosaminlytransferase (EC 2.4.1.227), encoded by CCX84525.1.
- Undecaprenyl-diphospho-N-acetylmuramoyl-(N-acetylglucosamine)-L-alanyl-gamma-D-glutamyl-L-lysyl-D-alanyl-D-alanine + ATP + NH3 → Undecaprenyl-diphospho-N-acetylmuramoyl-(N-acetylglucosamine)-L-alanyl-D-isoglutaminyl-L-lysyl-D-alanyl-D-alanine + ADP + Phosphate + H+ in the cytosol. Undecaprenyl-diphospho-N-acetylmuramoyl-(N-acetylglucosamine)-L-alanyl-gamma-D-glutamyl-L-lysyl-D-alanyl-D-alanine:ammonia ligase (ADP-forming) (EC 6.3.5.-), encoded by CCX83274.1.
- H2O + Bactoprenyl diphosphate → Phosphate + 2 H+ + Undecaprenylphosphate in the cytosol. Undecaprenyl-diphosphate phosphohydrolase (EC 3.6.1.27), encoded by CCX81286.1.

Genes: CCX84525.1, CCX84436.1, CCX83274.1, CCX85105.1, CCX81286.1